incomplete reductive TCA cycle in an organism or community that the file does not name
Subsystem of filtered-Reactions.tbl (DriesClose/Validation-PaRMMoSaHN), a genome-scale metabolic model of an organism or community that the file does not name. It holds 3 reactions and 4 genes.

- Pyruvate + ATP + H2CO3 => Phosphate + H+ + ADP + Oxaloacetate in the cytosol. Pyruvate:carbon-dioxide ligase (ADP-forming) (EC 6.4.1.1), encoded by HFBJIN_25400.
- L-Malate <=> H2O + Fumarate in the cytosol. (S)-malate hydro-lyase (fumarate-forming) (EC 4.2.1.2), encoded by HFBJIN_12180 or HFBJIN_16740 or HFBJIN_16900.
- H+ + CO2 + Succinyl-CoA + 2 Reducedferredoxin <=> 2-Oxoglutarate + CoA + 2 Oxidizedferredoxin in the cytosol. 2-oxoglutarate synthase (EC 1.2.7.3, 1.2.7.9), no gene assigned.

Genes: HFBJIN_25400, HFBJIN_12180, HFBJIN_16740, HFBJIN_16900